Pathway: Cobalamin transport and metabolism - Sphingobium sp. EP60837
KEGG pathway sphb04980
Organism: Sphingobium sp. EP60837 (Prokaryotes > Bacteria > Alphaproteobacteria > Sphingobium)
Genes are placed on KEGG's reference pathway by orthology. The organism may not use every step.
Class: Organismal Systems > Digestive system

[Interactions and regulation (reference wiring, genes placed by orthology)]
* Key: -> activation, -| inhibition, => induced expression, =| repressed expression, --- binding, -+- dissociation, ..> indirect effect, -/- lost interaction, ... state change.
* mmaB -> Cob(II)alamin (binding/association)
* Cobamide coenzyme -> EP837_00169 [MUT]
* Cobamide coenzyme --- EP837_03359 [MMAA]
* EP837_03359 [MMAA] --- EP837_00169 [MUT]

[Genes]
* mmaB (EP837_01895): Cob(I)yrinic acid a,c-diamide adenosyltransferase [K00798; EC 2.5.1.17]
* EP837_03359: uncharacterized protein [K07588; EC 3.6.5.-]
* EP837_00169: Methylmalonyl-CoA mutase [K01847; EC 5.4.99.2]
* metH (EP837_01024): Methionine synthase [K00548; EC 2.1.1.13]
* EP837_01025: Methionine synthase [K00548; EC 2.1.1.13]
